AGORA2 Streptococcus agalactiae FSL S3 268: Exchange/demand reaction
Organism: Streptococcus agalactiae FSL S3 268
475 reactions and 121 genes.

1. Demand for ATP, Cytosolic (DM_atp_c_)
   ATP + Water → ADP + proton + hydrogenphosphate  (cytosol)

2. DNA replication (dreplication)
   → DNA replication  (cytosol)
   Genes: (WP_000221690.1 or SAG0044_RS116350) and SAG0044_RS113005 and SAG0044_RS115885 and SAG0044_RS116225 and SAG0044_RS115530 and (SAG0044_RS115400 or SAG0044_RS118490) and (WP_000351874.1 or SAG0044_RS116345) and (SAG0044_RS115670 or WP_000282446.1) and SAG0044_RS117645 and SAG0044_RS116440 and unknown gene and SAG0044_RS117275 and SAG0044_RS116040 and SAG0044_RS112005 and (SAG0044_RS113010 or dnaA [WP_000138202.1]) and (QOR44_RS03030 [WP_001106189.1] or SAG0044_RS120315 or WP_000134193.1) and (SAG0044_RS114820 or WP_000734875.1) and SAG0044_RS112095 and SAG0044_RS117640 and (WP_000246611.1 or SAG0044_RS119050) and unknown gene and (WP_001152978.1 or SAG0044_RS120285) and SAG0044_RS120825

3. Protein biosynthesis (pbiosynthesis)
   → Protein biosynthesis  (cytosol)
   Genes: SAG0044_RS117490 and unknown gene and SAG0044_RS112895 and SAG0044_RS113065 and SAG0044_RS120075 and SAG0044_RS120760 and SAG0044_RS113790 and SAG0044_RS113880 and SAG0044_RS113805 and SAG0044_RS113130 and SAG0044_RS115945 and SAG0044_RS113765 and SAG0044_RS113800 and SAG0044_RS113810 and SAG0044_RS118590 and SAG0044_RS117895 and SAG0044_RS113855 and SAG0044_RS116575 and SAG0044_RS113690 and SAG0044_RS112540 and (fmt [WP_000163893.1] or SAG0044_RS117280) and SAG0044_RS111295 and SAG0044_RS115155 and SAG0044_RS113885 and SAG0044_RS115370 and SAG0044_RS115345 and SAG0044_RS113845 and SAG0044_RS118435 and SAG0044_RS117820 and SAG0044_RS111340 and unknown gene and SAG0044_RS118715 and SAG0044_RS113875 and SAG0044_RS119415 and SAG0044_RS111370 and SAG0044_RS117825 and SAG0044_RS118600 and SAG0044_RS115675 and SAG0044_RS120080 and SAG0044_RS117885 and SAG0044_RS113835 and SAG0044_RS119485 and SAG0044_RS117020 and SAG0044_RS120065 and SAG0044_RS113830 and SAG0044_RS113750 and SAG0044_RS115935 and SAG0044_RS112885 and SAG0044_RS111895 and SAG0044_RS120910 and SAG0044_RS112420 and SAG0044_RS112425 and SAG0044_RS120045 and SAG0044_RS113870 and SAG0044_RS115835 and SAG0044_RS113850 and SAG0044_RS114810 and SAG0044_RS113795 and SAG0044_RS120070 and SAG0044_RS115665 and SAG0044_RS113825 and SAG0044_RS112985 and SAG0044_RS117015 and SAG0044_RS113785 and SAG0044_RS116835 and SAG0044_RS118595 and SAG0044_RS113760 and SAG0044_RS113860 and (SAG0044_RS112345 or SAG0044_RS113815) and SAG0044_RS117945 and SAG0044_RS113865 and SAG0044_RS113705 and SAG0044_RS113820 and SAG0044_RS112190 and SAG0044_RS113840 and SAG0044_RS120235 and SAG0044_RS118430

4. RNA transcription (rtranscription)
   → RNA transcription  (cytosol)
   Genes: (rpoD [WP_000818341.1] or SAG0044_RS114825) and (SAG0044_RS112660 or WP_000754611.1) and SAG0044_RS113755 and SAG0044_RS115845 and SAG0044_RS115850 and SAG0044_RS111140 and unknown genes and SAG0044_RS118260 and SAG0044_RS120800 and SAG0044_RS120805 and SAG0044_RS120820 and SAG0044_RS117970

Boundary reactions, cytosol, leaves the system: 5-deoxyribose; 5-Methylthio-D-ribose; Hydroquinone; Sodium; Biotin; 5-Deoxyadenosine; teichuronic acid (GlcA + GalNac, 45 repeating unit).

Boundary reactions, cytosol, both ways: 4,5-dihydroxy-2,3-pentanedione; Produced biomass; Peptidoglycan polymer (n-1 subunits); Sulfur.

Boundary reactions, extracellular space, both ways: 1-hydroxy S-ibuprofen; 1-hydroxy S-ibuprofen-glucuronide; 1-OH-midazolam-glucuronide; 1-OH-midazolam; meso-2,6-Diaminoheptanedioate; 2-hydroxy-atorvastatin-acid / ortho-hydroxy-atorvastatin acid; 2-hydroxy-atorvastatin-acyl-glucuronide; 2-hydroxy-atorvastatin-lactone / ortho-hydroxy-atorvastatin lactone; 2-hydroxy-atorvastatin-lactone-glucuronide; 2-hydroxy-S-ibuprofen; 2-hydroxy S-ibuprofen-glucuronide; 2-Hydroxycarbamazepine; 2-Hydroxy Carbamazepine Glucuronide; 2-Hydroxymetronidazole; 2-Hydroxymetronidazole Glucuronide; 3-hydroxy S-ibuprofen; 3-hydroxy S-ibuprofen-glucuronide; 3-methoxy-acetaminophen; 3-Hydroxycarbamazepine; 3-Hydroxy Carbamazepine Glucuronide; 3-Hydroxydesloratadine; 3-Hydroxydesloratadine Glucuronide; 3-Hydroxy N-Desethylamiodarone (3-Hydroxy_MDEA) (M8); 3-Hydroxy N-Desethylamiodarone Glucuronide (3-Hydroxy_MDEA_Glc) (M15); 3-Hydroxymorphinan; 3-Hydroxymorphinan O-Glucuronide; 4-Amino-5-hydroxymethyl-2-methylpyrimidine; 4-Dehydroxytempol; 4-Dehydroxytempol 1-O-Glucuronide; 4-OH-midazolam-glucuronide; 4-Hydroxydiclofenac; 4-Hydroxydiclofenac Glucuronide; 4-Hydroxybenzyl Ketoprofen; 4-Hydroxybenzyl Ketoprofen Glucuronide; 4-Hydroxy Levamisole (M1); 4-Hydroxy Levamisole Glucuronide; 4-Hydroxymethamphetamine; 4-Hydroxymethamphetamine Glucuronide; 4-Hydroxypropanolol; 4-Hydroxypropranolol Glucuronide; 4-Hydroxytriazolam; 4-Hydroxy Triazolam Glucuronide; 4-Hydroxyvoriconazole; 4-Hydroxyvoriconazole Glucuronide; 4-OH-midazolam; 5-Hydroxy-Sulfapyridine; 5-Hydroxy-Sulfapyridine-O-Glucuronide; 5-hydroxy-fluvastatin; 5-hydroxy-fluvastatin-glucuronide; 6-beta-OH-gliclazide; 6-beta-OH-gliclazide-glucuronide; 6-hydroxy-fluvastatin; 6-hydroxy-fluvastatin-glucuronide; 7-beta-OH-gliclazide; 7-beta-OH-gliclazide-glucuronide; 7-hydroxy-Efavirenz; 7-hydroxy-Efavirenz Glucuronide; 8,14-Dihydroxyefavirenz; 8,14-Dihydroxyefavirenz Glucuronide; 8-hydroxy-Efavirenz; 8-hydroxy-Efavirenz Glucuronide; chenodeoxycholate; N-Hydroxylated Phenacetin; N-Hydroxylated Phenacetin Glucuronide; R-6-Hydroxywarfarin; R-6-Hydroxywarfarin Glucuronate; R-7-Hydroxywarfarin; R-7-Hydroxy Warfarin Glucuronate; R-8-Hydroxywarfarin; R-8-Hydroxywarfarin Glucuronate; S-4-Hydroxywarfarin; S-4-Hydroxywarfarin Glucuronate; S-6-Hydroxywarfarin; S-6-Hydroxywarfarin Glucuronate; Acetate; Acetyl 4-Aminobenzoylglycine; Acetyl 4-Aminobenzoylglycine Glucuronide; Acetaldehyde; N-acetyl-D-glucosamine; acetaminophen/ paracetamol; Acetaminophen Glucuronide; Acetaminophen glucuronide; N-acetylneuraminate; (R)-Acetoin; Adenine; Adenosylcobalamin; L-alanine; L-alanyl-L-aspartate; L-alanyl-L-glutamine; L-alanyl-L-glutamate; L-alanylglycine; L-alanyl-L-histidine; L-alanyl-L-leucine; L-alanyl-L-threonine; 4-Hydroxyalprazolam; 4-Hydroxyalprazolam Glucuronide; Alpha-Hydroxyalprazolam; Alpha-Hydroxyalprazolam Glucuronide; Desmethylalfentanil (AM14); Desmethylalfentanil Glucuronide (AM14 Glucuronide); AM1c (cyclosporine); AM1c-glucuronide (cyclosporine); N-(4-Hydroxyphenyl)Propanamide (AM5); N-(4-Hydroxyphenyl)Propanamide Glucuronide (AM5 Glucuronide); Desmethylnoralfentanil (AM6); Desmethylnoralfentanil Glucuronide (AM6 Glucuronide); Amiodarone; Carboxylamiodarone (M12); Carboxylamiodarone Glucuronide (M19); Amiodarone Glucuronide (M16); 4-Aminobenzoylglycine; 4-Aminobenzoylglycine Glucuronide; Oxidation Product Of M3 M6; Amantadine M6 Glucuronide; L-arabinose; Arbutin; L-arginine; Arsenobetaine; L-asparagine; L-aspartate; atorvastatin-acid; atorvastatin-acyl-glucuronide / G2; atorvastatin-ether-glucuronide -G1; atorvastatin-lactone; atorvastatin-lactone-ether-glucuronide / G3; (Bis-(P-Hydroxyphenyl)-Pyridyl-2-Methane; Bis-(P-Hydroxy-Phenyl)-Pyridyl-2-Methane Glucuronide; BILR 355; BILR M10; BILR M12; BILR M14; BILR M15; BILR M16; BILR M7; Bosentan; Bosentan Glucuronide; Biotin; benzoate; Benzoic Acid Glucuronide; calcium(2+); S-carboxy ibuprofen; S-carboxy ibuprofen glucuronide; Carbamazepine; Carbamazepine Glucuronide; Cadmium; CD6168; CD6168 Glucuronide; cellobiose; L-cysteinylglycine; Chloramphenicol.

Boundary reactions, extracellular space, both ways: Chloramphenicol 3-Glucuronide; Choline; Cholate; Choline sulfate; Citrate; Chloride; Celecoxib; Carboxycelecoxib; Carboxycelecoxib Glucuronide; Celecoxib Glucuronide; Clopidogrel Carboxylic Acid; Clopidogrel Acyl-Beta-D-Glucuronide; Carbon dioxide; Co2+; L-Carnitine; cerivastatin-M1; cerivastatin-M23; crotonobetaine; Cu2+; cerivastatin-M1-glucuronide; cerivastatin-M23-glucuronide; L-cysteine; Deaminated Amiodarone (M5); Deaminated Amiodarone Glucuronide (M14); Diclofenac; Diclofenac Acyl Glucuronide; deoxycholic acid; Di-N-Desethylamiodarone (DDEA); Di-N-Desethylamiodarone Glucuronide Conjugate (DDEA_Glc); Desmethylastemizole; Desmethylastemozole Glucuronide; Gemcitabine; 2,2-Difluorodeoxyuridine; glycochenodeoxycholate; 1,4-Dihydroxy-2-naphthoate; Diacetyl; Digoxin; Digoxin 16-Glucuronide; Deleobuvir; Deleobuvir Glucuronide; 5-O-Desmethyl Donepezil; 6-O-Desmethyldonepezil; Donepezil Metabolite M11; Donepezil Metabolite M12; Donepezil Metabolite M13; Donepezil Metabolite M14; Donepezil Metabolite M9; Etravarine Dihydroxylated (M4, M5, M6); Etravarine Dihydroxylated Glucuronide; Dihydroxyvoriconazole; Dihydroxyvoriconazole Glucuronide; 2-deoxy-D-ribose; Dextrorphan; Dextrorphan O-Glucuronide; Efavirenz; Efavirenz Glucuronide; Eltrombopag; Eltrombopag Glucuronide (M2); Eltrombopag M3 (Glucuronide Conjugate); Eltrombopag M4 (Glucuronide Conjugate); Estradiol c; 17beta-estradiol 3-glucosiduronic acid; Estriol c; 16-Glucuronide-estriol; Estrone cytosol; estrone 3-glucosiduronic acid; Ethanol; Ezetimibe; Ezetimibe Glucuronide; Fe2+; Fe3+; Ferrichrome; Folate; Formate; D-Fructose; fluvastatin; fluvstatin-glucuronide; des-isopropyl-dihydro-fluvastatin-tetranor; des-isopropyl-dihydro-fluvastatin-tetranor-glucuronide; D-Galactose; galactitol; D-Glucosamine; gamma-butyrobetaine; glycocholate; glucuronide-conjugate of 3-methoxy-acetaminophen; D-glucose; D-glucuronate; L-glutamine; Galantamine; Galantamine Glucuronide; L-glutamate; Glycine; Glycyl-L-asparagine; Glycyl-L-aspartate; glycine betaine; Glycerol; Glycerol 3-phosphate; Gly-Cys; Glycyl-L-glutamine; Glycyl-L-glutamate; Glycylleucine; Glycyl-L-methionine; Glycylphenylalanine; Glycylproline; Glycyl-L-tyrosine; Gemfibrozil; Gemfibrozil 1-O-Beta-Glucuronide; Gemfibrozil M1 (4-Ring Hydroxylated Metabolite); Gemfibrozil M2 (Benzyl Alcohol Metabolite); Gemfibrozil M3 (Benzoic Acid Metabolite); M3 Glucuronide; M2 Glucuronide; M1 Glucuronide; glucuronide-thiomethyl-acetaminophen conjugate; proton; Water; Hydrogen sulfide; L-histidine; Hesperetin; Hesperetin 3,7-Diglucuronide; Hesperetin 3-O-Glucuronide (Aglycone Of Hesperidin); Hesperetin 3-O-Sulfate; Hesperetin 3-O-Glucuronide 7-Sulfate; Hesperetin 7-O-Glucuronide (Aglycone Of Hesperidin); Hesperetin 7-O-Sulfate; Hesperetin 7-O-Glucuronide 3-Sulfate; ibuprofen-S; ibuprofen acyl glucuronide; L-isoleucine; Indomethacin; Indomethacin Glucuronide; Indinavir; Indanyl Glucuronide M1; Isosorbide 5-Mononitrate; Isosorbide 5-Mononitrate 2-Beta-D-Glucuronide; potassium; Ketoprofen (2-(3-Benzoylphenyl)Propionic Acid); Ketoprofen Glucuronide; D-lactate; L-lactate; L-leucine; Losartan-E3174/ losartan-M6; Losartan; Losartan-N1-glucuronide; Losartan-M4 (glucuronide derivative); Losartan-N2-glucuronide / Losartan-M7; L-lysine; Maltose; Maltohexaose; maltotriose.

Boundary reactions, extracellular space, both ways: D-Mannose; Midazolam; Midazolam Glucuronide; Midazolam-Glucuronide; D-Methionine; L-methionine; L-methionyl-L-alanine; L-methionine-R-sulfoxide; L-Methionine Sulfoxide; magnesium; Misonidazole; Misonidazole Glucuronide; Mn2+; D-Mannitol; Menaquinone 7; Menaquinone 8; Morphine; Morphine 3-Glucuronide; Morphine 6-Glucuronide; Metronidazole; Metronidazole Beta-D-Glucuronide; Sodium; Nicotinate; Ammonium; Nisoldipine (M5); Nisoldipine (M5) Glucuronide; Norverapamil; Norverapamil Glucuronide; O2; O-Desmethylepigalantamine; O-Desmethylepigalantamine Glucuronide; O-Desmethylgalantamine; O-Desmethylgalantamine Glucuronide; Etravarine Monohydroxylated (M1, M2, M3); Etravarine Monohydroxylated Glucuronide (M7); P-Hydroxyphenobarbital; Phenobarbital O-Glucuronide; Ornithine; L-phenylalanine; Protoheme; p-hydroxyphenylpropionic acid; 3-(3-Hydroxyphenyl)Propionate Glucuronide; Phenacetin Glucuronide; hydrogenphosphate; (R)-Pantothenate; L-proline; Probenecid; Probenecid Acyl Beta-D-Glucuronide; Prontosil; Prontosil Glucuronide; Propranolol; Propranolol Glucuronide; Paroxetine Mi; Paroxetine Mii; Paroxetine Mii Glucuronide; Paroxetine Mi Glucuronide; Putrescine; pitavastatin; pitavastatin-glucuronide; pullulan (n=1200 repeat units, alpha-1,4 and alph-1,6 bounds); pravastatin; pravastatin glucuronide; Ubiquinone-8; R406; Lactam N-Glucuronide Of R406; R529; Glucuronide R529; Regorafenib; regorafenib-N-ß-glucuronide; Repaglinide; Repaglinide Acyl-Beta-D-Glucuronide; D-ribose; Riboflavin; SKF 104557 (N-Despropyl Ropinirole); SKF 104557 Carbamyl Glucuronide; SKF 96990; SKF 96990 Glucuronide; Hydroxy Ropinirole; SKF 89124 Glucuronide; rosuvastatin; rosuvastatin-glucuronide; Salicin; Sb-611855 (Intermediate Of M3); Sb_Y (Intermediate Of M4); D-glucitol; SCH 488128; SCH 57871; SCH 57871 Glucuronide; L-serine; Nw 1689 (N-Dealkylated Safinamide); Nw 1689 Acyl Glucuronide; Sulfathiazole; Sulfathiazole Glucuronide; simvastatin-acyl-glucuronide; 2-Sulfamoylacetylphenol; 2-Sulfamoylacetylphenol Glucuronide; simvastatin dihydroxy acid form; SN-38; SN38 glucuronide; sulfate; Spermidine; Sulfinpyrazone; Sulfinpyrazone Glucuronide; Sulfinpyrazone Sulfone; Sulfinpyrazone Sulfone Glucuronide; Sitagliptin; Sitagliptin M3 (Ether Glucuronide Conjugate Of A Hydroxylated Derivative); Sitagliptin M4 (N-Carbomyl Glucuronide Conjugate); Succinate; Sucrose; N-(2-Methyl-3-Chlorophenyl)-Anthranilic Acid; Taurine; taurocholate; taurochenodeoxycholate; Taurodeoxycholic acid; Troglitazone; Troglitazone Glucuronide; Thiamin; L-threonine; thiomethyl-sulphoxide-conjugate-acetaminophen; Tolfenamic Acid; Tolfenamic Acid 1A; Tolfenamic Acid 1B; Tolfenamic Acid 1X; Tolfenamic Acid 2; Tolfenamic Acid 2A; Tolfenamic Acid 3; Tolfenamic Acid 4; N-(2-Hydroxymethyl-3-Chlorophenyl)-Anthranilic Acid; N-(2-Hydroxymethyl-3-Chloro-4-Hydroxyphenyl)-Anthranilic Acid; N-(2-Formyl-3-Chlorophenyl) Anthranilic Acid; N-(2-Methyl-3- Chloro-4-Hydroxyphenyl)-Anthranilic Acid; Tolfenamic Acid M4A; N-(2-Methyl-3-Chloro-5-Hydroxyphenyl)-Anthranilic Acid; Tolfenamic Acid M5A; Tolfenamic Acid M5B; N-(2-Carboxy-3-Chlorophenyl)-Anthranilic Acid; N-(2-Methyl-3-Chloro-4-Metoxyphenyl)-Anthranilic Acid; Telmisartan; Telmisartan Glucuronide; thiomethyl-conjugate-acetaminophen; Tolcapone; Tolcapone N-Acetyl Amino Metabolite; Tolcapone N-Acetyl Amino Glucuronide; Tolcapone Amine Derivative; Tolcapone Amine Glucuronide; Tolcapone 3-Beta-D-Glucuronide; Tempol 1-O-Glucuronide And 4-O-Glucoside; Tempol 4-O-Glucoside; Tempol 4-O-Glucuronide.

Boundary reactions, extracellular space, both ways: Tempol Hydroxylamine; Trehalose; L-tryptophan; thiomethyl-sulphoxide-acetaminophen-glucuronide; L-tyrosine; uracil; Urea; L-valine; Xanthine; Zinc.